Citrate cycle (TCA cycle) in Megasphaera sp. UPII 135-E
Subsystem of Megasphaera_sp__UPII_135-E_SEED_model (LuisSoares/MMinte), a genome-scale metabolic model of Megasphaera sp. UPII 135-E. It holds 3 reactions and 3 genes.
The model file names no subsystems; reactions are grouped by the subsystem or pathway that their identifiers have in BiGG, VMH, KEGG or MetaCyc, so a group may be only a fragment of its pathway.

1. Isocitrate:NAD+ oxidoreductase (decarboxylating) (rxn00505_c0), EC 1.1.1.286, 1.1.1.41
   NAD + Isocitrate -> NADH + CO2 + 2-Oxoglutarate  (cytosol_0)
   Genes: fig|1000569.4.peg.1327

2. S malate hydro lyase fumarate forming (rxn00799_c0), EC 4.2.1.2
   L-Malate <-> H2O + Fumarate  (cytosol_0)
   Genes: fig|1000569.4.peg.509

3. acetyl CoA oxaloacetate C acetyltransferase thioester hydrolysing (rxn00256_c0), EC 2.3.3.1, 2.3.3.16, 2.3.3.3
   H2O + Acetyl-CoA + Oxaloacetate -> CoA + H+ + Citrate  (cytosol_0)
   Genes: fig|1000569.4.peg.1326

Genes: fig|1000569.4.peg.1327, fig|1000569.4.peg.509, fig|1000569.4.peg.1326